Riboflavin metabolism in Homo sapiens
Subsystem of blankName (saracardoso/Metabolic_Models), a genome-scale metabolic model of Homo sapiens. It holds 6 reactions and 13 genes.

1. MAR06509, EC 3.6.1.9, 3.6.1.18
   FAD + H2O → AMP + FMN + 2 H+  (cytosol)
   Genes: ENPP3 or ENPP1
   Evidence: PMID 11579996, 11946484, 1315502, 5636362, 8881717, 9211338
   Rhea 13890, 13889; KEGG R00160; MetaNetX MNXR99209 Closed in the default model.

2. MAR06507, EC 3.1.3.2
   FMN + H2O → Pi + riboflavin  (cytosol)
   Genes: ACP3 or ACP5 or ACP4 or ACP1 or PXYLP1 or ACP6 or ACP7
   Evidence: PMID 12623014, 14630025
   Rhea 35588, 35587; KEGG R00548; MetaNetX MNXR95393 Closed in the default model.

3. MAR06506, EC 2.7.1.26
   ATP + riboflavin → ADP + FMN + H+  (cytosol)
   Genes: RFK
   Evidence: PMID 12623014, 14630025
   Rhea 14358, 14357; KEGG R00549; MetaNetX MNXR103429

4. MAR06508, EC 2.7.7.2
   ATP + FMN + H+ → FAD + PPi  (cytosol)
   Genes: FLAD1 or LENEP
   Evidence: PMID 16643857, 2157358, 6298797
   Rhea 17238, 17237; KEGG R00161; MetaNetX MNXR95501

5. MAR06510, EC 1.5.1.38
   FAD + H+ + NADH → FADH2 + NAD+  (cytosol)
   Evidence: PMID 10620517
   KEGG R09748; MetaNetX MNXR99215 Closed in the default model.

6. MAR06511, EC 1.5.1.30
   FAD + H+ + NADPH → FADH2 + NADP+  (cytosol)
   Genes: BLVRB
   Evidence: PMID 10620517
   KEGG R09520; MetaNetX MNXR99216 Closed in the default model.

Genes: RFK, ACP3, ACP5, ACP4, ACP1, PXYLP1, ACP6, ACP7, FLAD1, LENEP, ENPP3, ENPP1, BLVRB